AGORA2 Treponema socranskii subsp socranskii VPI DR56BR1116 ATCC 35536: Lipopolysaccharide biosynthesis
Organism: Treponema socranskii subsp socranskii VPI DR56BR1116 ATCC 35536
30 reactions and 2 genes.

1. Glucosyltransferase IV, reversible, EC 2.4.1.-
   phosphate + Sucrose <-> D-Fructose + D-Glucose 1-phosphate  (cytosol)
   Genes: HMPREF1325_RS06335
   MetaNetX MNXR79288

2. 3-Deoxy-D-manno-octulosonate synthase, EC 4.1.2.23
   D-Arabinose + Pyruvate -> 3-Deoxy-D-manno-2-octulosonate  (cytosol)
   MetaNetX MNXR7083

3. 3-deoxy-manno-octulosonate cytidylyltransferase, EC 2.7.7.38
   CTP + 3-Deoxy-D-manno-2-octulosonate -> CMP-3-deoxy-D-manno-octulosonate + Diphosphate  (cytosol)
   MetaNetX MNXR69298

4. 3-deoxy-D-manno-octulosonic acid transferase, EC 2.4.99.13
   CMP-3-deoxy-D-manno-octulosonate + KDO-lipid IV(A) <-> CMP + H+ + KDO(2)-lipid IV(A)  (cytosol)
   MetaNetX MNXR3620

5. Endotoxin Synthesis (lauroyl transferase), EC 2.3.1.-
   Dodecanoyl-ACP (n-C12:0ACP) + KDO(2)-lipid IV(A) -> acyl carrier protein + KDO(2)-lipid IV(A) with laurate  (cytosol)
   MetaNetX MNXR37169

6. Endotoxin Synthesis (myristoyl transferase), EC 2.3.1.-
   KDO(2)-lipid IV(A) with laurate + Myristoyl-ACP (n-C14:0ACP) -> acyl carrier protein + KDO(2)-lipid (A)  (cytosol)
   MetaNetX MNXR26675

7. heptosyltransferase I (LPS core synthesis), EC 2.4.1.-
   ADP-L-glycero-D-manno-heptose + KDO(2)-lipid (A) -> ADP + H+ + heptosyl-kdo2-lipidA  (cytosol)
   MetaNetX MNXR2941

8. heptosyltransferase II (LPS core synthesis), EC 2.4.1.-
   ADP-L-glycero-D-manno-heptose + heptosyl-kdo2-lipidA -> ADP + H+ + heptosyl-heptosyl-kdo2-lipidA  (cytosol)
   MetaNetX MNXR2942

9. LPS heptose kinase I (LPS core synthesis), EC 2.7.1.166
   ATP + heptosyl-heptosyl-kdo2-lipidA -> ADP + H+ + phospho-heptosyl-heptosyl-kdo2-lipidA  (cytosol)
   MetaNetX MNXR69227

10. heptosyltransferase III (LPS core synthesis), EC 2.4.1.-
   ADP-L-glycero-D-manno-heptose + phospho-heptosyl-heptosyl-kdo2-lipidA -> ADP + H+ + heptosyl-phospho-heptosyl-heptosyl-kdo2-lipidA  (cytosol)
   MetaNetX MNXR83108

11. LPS heptose kinase II (LPS core synthesis), EC 2.7.1.167
   ATP + heptosyl-phospho-heptosyl-heptosyl-kdo2-lipidA -> ADP + H+ + phospho-heptosyl-phospho-heptosyl-heptosyl-kdo2-lipidA  (cytosol)
   MetaNetX MNXR69228

12. 3-deoxy-D-manno-octulosonic acid transferase III (LPS core biosynthesis), EC 2.4.99.12
   CMP-3-deoxy-D-manno-octulosonate + phospho-heptosyl-phospho-heptosyl-heptosyl-kdo2-lipidA -> CMP + H+ + kdo-phospho-heptosyl-phospho-heptosyl-heptosyl-kdo2-lipidA  (cytosol)
   MetaNetX MNXR69478

13. rhamnosyltransferase I (LPS core biosynthesis), EC 2.4.1.-
   dTDP-L-rhamnose + kdo-phospho-heptosyl-phospho-heptosyl-heptosyl-kdo2-lipidA -> dTDP + H+ + inner core oligosaccharide lipid A (E coli)  (cytosol)
   MetaNetX MNXR94267

14. glucosyltransferase I (LPS core synthesis), EC 2.4.1.-
   inner core oligosaccharide lipid A (E coli) + UDPglucose -> glucosyl-inner core oligosaccharide lipid A + H+ + UDP  (cytosol)
   MetaNetX MNXR94192

15. galactosyltransferase I (LPS core synthesis), EC 2.4.1.-
   glucosyl-inner core oligosaccharide lipid A + UDPglucose -> galactosyl-glucosyl-inner core oligosaccharide lipid A + H+ + UDP  (cytosol)
   MetaNetX MNXR69104

16. glucosyltransferase II (LPS core synthesis), EC 2.4.1.-
   galactosyl-glucosyl-inner core oligosaccharide lipid A + UDPglucose -> glucosyl-galactosyl-glucosyl-inner core oligosaccharide lipid A + H+ + UDP  (cytosol)
   MetaNetX MNXR69158

17. glucosyltransferase III (LPS core synthesis), EC 2.4.1.-
   glucosyl-galactosyl-glucosyl-inner core oligosaccharide lipid A + UDPglucose -> glucosyl-glucosyl-galactosyl-glucosyl-inner core oligosaccharide lipid A + H+ + UDP  (cytosol)
   MetaNetX MNXR69159

18. heptosyltransferase IV (LPS core synthesis), EC 2.4.1.56
   ADP-L-glycero-D-manno-heptose + glucosyl-glucosyl-galactosyl-glucosyl-inner core oligosaccharide lipid A -> ADP + core oligosaccharide lipid A + H+  (cytosol)
   MetaNetX MNXR83109

19. 3-deoxy-D-manno-octulosonic acid transferase, EC 2.4.99.12
   CMP-3-deoxy-D-manno-octulosonate + 2,3,23-Tetrakis(beta-hydroxymyristoyl)-D-glucosaminyl-1,6-beta-D-glucosamine 1,4-bisphosphate -> CMP + H+ + KDO-lipid IV(A)  (cytosol)
   MetaNetX MNXR3619

20. sedoheptulose 7-phosphate isomerase (reversible), EC 5.3.1.-
   Sedoheptulose 7-phosphate <-> D-Glycero-D-manno-heptose 7-phosphate  (cytosol)
   MetaNetX MNXR19002

21. D-glycero-D-manno-heptose 7-phosphate kinase, EC 2.7.1.167, 2.7.7.70
   ATP + D-Glycero-D-manno-heptose 7-phosphate -> ADP + D-Glycero-D-manno-heptose 1,7-bisphosphate + H+  (cytosol)
   MetaNetX MNXR58824

22. D-glycero-D-manno-heptose 1,7-bisphosphate phosphatase, EC 3.1.3.82, 3.1.3.83
   D-Glycero-D-manno-heptose 1,7-bisphosphate + H2O -> D-Glycero-D-manno-heptose 1-phosphate + phosphate  (cytosol)
   MetaNetX MNXR2786

23. D-glycero-D-manno-hepose 1-phosphate adenyltransferase, EC 2.7.1.167, 2.7.7.70
   ATP + D-Glycero-D-manno-heptose 1-phosphate + H+ -> ADP-D-glycero-D-manno-heptose + Diphosphate  (cytosol)
   MetaNetX MNXR74523

24. ADP-D-glycero-D-manno-heptose epimerase, EC 5.1.3.20
   ADP-D-glycero-D-manno-heptose -> ADP-L-glycero-D-manno-heptose  (cytosol)
   MetaNetX MNXR74422

25. dTDP-4-dehydrorhamnose reductase, reversible, EC 1.1.1.133
   dTDP-4-dehydro-6-deoxy-L-mannose(2-) + H+ + NADPH <-> dTDP-L-rhamnose + NADP+  (cytosol)
   Genes: HMPREF1325_RS04240
   MetaNetX MNXR69950

26. UDP-3-O-acetylglucosamine deacetylase, EC 3.5.1.108
   H2O + UDP-3-O-(3-hydroxytetradecanoyl)-N-acetylglucosamine -> Acetate + UDP-3-O-(3-hydroxytetradecanoyl)-D-glucosamine  (cytosol)
   MetaNetX MNXR56025

27. UDP-3-O-(3-hydroxymyristoyl)glucosamine acyltransferase, EC 2.3.1.191
   (R)-3-Hydroxytetradecanoyl-[acyl-carrier protein] + UDP-3-O-(3-hydroxytetradecanoyl)-D-glucosamine -> acyl carrier protein + H+ + UDP-2,3-bis(3-hydroxytetradecanoyl)glucosamine  (cytosol)
   MetaNetX MNXR38093

28. Lipid A disaccaride synthase, EC 2.4.1.182
   2,3-Bis(3-hydroxytetradecanoyl)-beta-D-glucosaminyl 1-phosphate + UDP-2,3-bis(3-hydroxytetradecanoyl)glucosamine -> H+ + Lipid A Disaccharide + UDP  (cytosol)
   MetaNetX MNXR55674

29. Tetraacyldisaccharide 4kinase, EC 2.7.1.130
   ATP + Lipid A Disaccharide -> ADP + H+ + 2,3,23-Tetrakis(beta-hydroxymyristoyl)-D-glucosaminyl-1,6-beta-D-glucosamine 1,4-bisphosphate  (cytosol)
   MetaNetX MNXR5010

30. UDP-sugar hydrolase, EC 3.6.1.45
   H2O + UDP-2,3-bis(3-hydroxytetradecanoyl)glucosamine -> 2 H+ + 2,3-Bis(3-hydroxytetradecanoyl)-beta-D-glucosaminyl 1-phosphate + UMP  (cytosol)
   MetaNetX MNXR5314